AGORA 1.03 Mesorhizobium loti MAFF303099: Vitamin B2 metabolism
Organism: Mesorhizobium loti MAFF303099
14 reactions and 13 genes.

1. 3,4-Dihydroxy-2-butanone-4-phosphate synthase (DB4PS), EC 4.1.99.12
   D-ribulose 5-phosphate(2-) => 3,4-dihydroxy-2-butanone 4-phosphate + Formate + H+  (cytosol)
   Genes: 266835.1.peg.5875

2. riboflavin synthase (RBFSa), EC 2.5.1.78, 2.5.1.9
   4-(1-D-Ribitylamino)-5-aminouracil + 3,4-dihydroxy-2-butanone 4-phosphate => 6,7-Dimethyl-8-(1-D-ribityl)lumazine + 2 H2O + phosphate  (cytosol)
   Genes: 266835.1.peg.6609

3. riboflavin synthase (RBFSb), EC 2.5.1.9
   2 6,7-Dimethyl-8-(1-D-ribityl)lumazine => 4-(1-D-Ribitylamino)-5-aminouracil + Riboflavin  (cytosol)
   Genes: 266835.1.peg.6608

4. flavin reductase (NAD) (FLVRx), EC 1.5.1.36, 1.5.1.41
   H+ + NADH + Riboflavin => NAD+ + Reduced riboflavin  (cytosol)
   Genes: g.571.peg.4426 or g.571.peg.4067

5. Riboflavin Kinase (RBFK), EC 2.7.1.26
   ATP + Riboflavin => ADP + FMN + H+  (cytosol)
   Genes: 266835.1.peg.6478

6. FMN Adenylyltransferase (FMNAT), EC 2.7.7.2
   ATP + FMN + H+ => FAD + Diphosphate  (cytosol)
   Genes: 266835.1.peg.6478

7. FMN reductase (FMNRx), EC 1.5.1.-, 1.5.1.36, 1.5.1.39
   FMN + H+ + NADH => Reduced FMN + NAD+  (cytosol)
   Genes: g.571.peg.3844

8. GTP cyclohydrolase II (GTPCII)
   GTP + 3 H2O => 2,5-Diamino-6-hydroxy-4-(5-phosphoribosylamino)-pyrimidine + Formate + 2 H+ + Diphosphate  (cytosol)
   Genes: g.571.peg.5518

9. diaminohydroxyphosphoribosylaminopyrimidine deaminase (DHPPDA)
   2,5-Diamino-6-hydroxy-4-(5-phosphoribosylamino)-pyrimidine + H2O + H+ => 5-Amino-6-(5-phosphoribosylamino)uracil + Ammonium  (cytosol)
   Genes: (g.571.peg.6108 and g.571.peg.6108) or g.571.peg.2994

10. 5-amino-6-(5-phosphoribosylamino)uracil reductase (APRAUR), EC 1.1.1.193
   5-Amino-6-(5-phosphoribosylamino)uracil + H+ + NADPH => 5-Amino-6-(5-phosphoribitylamino)uracil + NADP+  (cytosol)
   Genes: 266835.1.peg.6607

11. GTP cyclohydrolase II (25drapp) (GTPCII2), EC 3.5.4.25
   GTP + 3 H2O => 2,5-Diamino-6-(ribosylamino)-4-(3H)-pyrimidinone 5-phosphate + Formate + 2 H+ + Diphosphate  (cytosol)
   Genes: 266835.1.peg.5875

12. diaminohydroxyphosphoribosylaminopryrimidine deaminase (25drapp) (DHPPDA2), EC 3.5.4.26
   2,5-Diamino-6-(ribosylamino)-4-(3H)-pyrimidinone 5-phosphate + H2O + H+ => 5-Amino-6-(5-phosphoribosylamino)uracil + Ammonium  (cytosol)
   Genes: 266835.1.peg.6607

13. GTP diphosphokinase (GTPDPK), EC 2.7.6.5
   ATP + GTP => AMP + Guanosine 3-diphosphate 5-triphosphate + H+  (cytosol)
   Genes: g.571.peg.5292

14. 5-Nucleotidase (dTMP) (NTD5_a), EC 3.1.3.35, 3.1.3.5, 3.1.3.89
   H2O + NMN => phosphate + N-Ribosylnicotinamide  (cytosol)
   Genes: g.571.peg.1155